Pathway: Peroxisome - Staphylococcus aureus subsp. aureus ED98
KEGG pathway sad04146
Organism: Staphylococcus aureus subsp. aureus ED98 (Prokaryotes > Bacteria > Bacilli > Staphylococcus)
Genes are placed on KEGG's reference pathway by orthology. The organism may not use every step.
Class: Cellular Processes > Transport and catabolism

[Genes]
  icd (SAAV_1684): isocitrate dehydrogenase [K00031; EC 1.1.1.42]
  mvk (SAAV_0552): mevalonate kinase [K00869; EC 2.7.1.36]
  SAAV_0199: long-chain-fatty-acid--CoA ligase, putative [K01897; EC 6.2.1.3]
  kataA (SAAV_1314): catalase [K03781; EC 1.11.1.6]
  sodA1 (SAAV_0101): superoxide dismutase [K04564; EC 1.15.1.1]
  sodA2 (SAAV_1545): superoxide dismutase [K04564; EC 1.15.1.1]
